Folate biosynthesis in Chlorobaculum parvum NCIB 8327
Subsystem of KBase model GCF_000020505.1, a genome-scale metabolic model of Chlorobaculum parvum NCIB 8327. It holds 16 reactions and 10 genes.
The model file names no subsystems; reactions are grouped by the subsystem or pathway that their identifiers have in BiGG, VMH, KEGG or MetaCyc, so a group may be only a fragment of its pathway.

- NADP + Tetrahydrobiopterin <=> NADPH + H+ + 6-Lactoyl-5,6,7,8-tetrahydropterin in the cytosol. Tetrahydrobiopterin:NADP+ oxidoreductase (EC 1.1.1.153), encoded by CPAR_RS03195. KEGG R01813.
- NADP + 6-Lactoyl-5,6,7,8-tetrahydropterin <=> NADPH + H+ + 6-Pyruvoyltetrahydropterin in the cytosol. 6-Lactoyl-5,6,7,8-tetrahydropterin:NADP+ 2'-oxidoreductase (EC 1.1.1.153, 1.1.1.220), encoded by CPAR_RS03195. KEGG R04285.
- 7,8-Dihydroneopterin 3'-triphosphate <=> Triphosphate + 6-Pyruvoyltetrahydropterin in the cytosol. 2-amino-4-hydroxy-6-(erythro-1,2,3-trihydroxypropyl) dihydropteridine triphosphate lyase (EC 4.2.3.12), encoded by CPAR_RS06540. KEGG R04286.
- L-Glutamine + Chorismate <=> L-Glutamate + ADC in the cytosol. chorismate:L-glutamine aminotransferase (EC 2.6.1.85), encoded by CPAR_RS02035 or CPAR_RS02035 or CPAR_RS02465. KEGG R01716.
- ATP + L-Glutamate + Dihydropteroate => ADP + Phosphate + H+ + Dihydrofolate in the cytosol. 7,8-dihydropteroate:L-glutamate ligase (ADP-forming) (EC 6.3.2.12, 6.3.2.17), encoded by CPAR_RS08975. KEGG R02237.
- ATP + L-Glutamate + Tetrahydrofolate => ADP + Phosphate + H+ + THF-L-glutamate in the cytosol. Tetrahydrofolate:L-glutamate gamma-ligase (ADP-forming) (EC 6.3.2.17), encoded by CPAR_RS08975. KEGG R00942.
- ADC => Pyruvate + H+ + ABEE in the cytosol. 4-amino-4-deoxychorismate pyruvate-lyase (EC 4.1.3.38), encoded by CPAR_RS02465. KEGG R05553.
- ABEE + 2-Amino-4-hydroxy-6-hydroxymethyl-7-8-dihydropteridinediphosphate => PPi + H+ + Dihydropteroate in the cytosol. 2-amino-4-hydroxy-6-hydroxymethyl-7,8-dihydropteridine-diphosphate:4-aminobenzoate 2-amino-4-hydroxydihydropteridine-6-methenyltransferase (EC 2.5.1.15), encoded by CPAR_RS02495. KEGG R03067.
- ABEE + 6-hydroxymethyl dihydropterin <=> H2O + Dihydropteroate in the cytosol. 2-amino-4-hydroxy-6-hydroxymethyl-7,8-dihydropteridine:4-aminobenzoate 2-amino-4-hydroxydihydropteridine-6-methenyltransferase (EC 2.5.1.15), encoded by CPAR_RS02495. KEGG R03066.
- H2O + GTP => Formamidopyrimidine nucleoside triphosphate in the cytosol. GTP 8,9-hydrolase (EC 3.5.4.16), encoded by CPAR_RS06545. KEGG R00428.
- H2O + Formamidopyrimidine nucleoside triphosphate <=> Formate + H+ + 2,5-Diaminopyrimidine nucleoside triphosphate in the cytosol. formamidopyrimidine nucleoside triphosphate amidohydrolase (EC 3.5.4.16), encoded by CPAR_RS06545. KEGG R05046.
- 2,5-Diaminopyrimidine nucleoside triphosphate <=> 2,5-Diamino-6-(5'-triphosphoryl-3',4'-trihydroxy-2'-oxopentyl)- amino-4-oxopyrimidine in the cytosol. 2,5-Diaminopyrimidine nucleoside triphosphate mutase (EC 3.5.4.16), encoded by CPAR_RS06545. KEGG R05048.
- 2,5-Diamino-6-(5'-triphosphoryl-3',4'-trihydroxy-2'-oxopentyl)- amino-4-oxopyrimidine => H2O + 7,8-Dihydroneopterin 3'-triphosphate in the cytosol. 2-Amino-4-hydroxy-6-(erythro-1,2,3-trihydroxypropyl) dihydropteridine triphosphate hydrolase (EC 3.5.4.16), encoded by CPAR_RS06545. KEGG R04639.
- 3 H2O + 7,8-Dihydroneopterin 3'-triphosphate => 3 Phosphate + 3 H+ + Dihydroneopterin in the cytosol. 2-Amino-4-hydroxy-6-(erythro-1,2,3-trihydroxypropyl) dihydropteridine triphosphate phosphohydrolase (alkaline optimum) (EC 3.1.3.1), encoded by CPAR_RS10605. KEGG R04620.
- Dihydroneopterin <=> Glycolaldehyde + 6-hydroxymethyl dihydropterin in the cytosol. 2-amino-4-hydroxy-6-(D-erythro-1,2,3-trihydroxypropyl)-7,8-dihydropteridine glycolaldehyde-lyase (EC 4.1.2.25), encoded by CPAR_RS01435. KEGG R03504.
- ATP + 6-hydroxymethyl dihydropterin <=> AMP + H+ + 2-Amino-4-hydroxy-6-hydroxymethyl-7-8-dihydropteridinediphosphate in the cytosol. ATP:2-amino-4-hydroxy-6-hydroxymethyl-7,8-dihydropteridine 6'-pyrophosphotransferase (EC 2.7.6.3), encoded by CPAR_RS01430. KEGG R03503.

Genes: CPAR_RS02495, CPAR_RS01435, CPAR_RS06545, CPAR_RS03195, CPAR_RS01430, CPAR_RS06540, CPAR_RS10605, CPAR_RS02465, CPAR_RS02035, CPAR_RS08975